One carbon pool by folate - Ralstonia solanacearum CMR15
KEGG pathway rsm00670
Organism: Ralstonia solanacearum CMR15 (Prokaryotes > Bacteria > Betaproteobacteria > Ralstonia)
Projected from a reference pathway through KEGG orthologs, so not all of it need apply to this organism.
Class: Metabolism > Metabolism of cofactors and vitamins

## C1-unit interconversion, prokaryotes (module M00140, partly present)
(1) Tetrahydrofolate <=> 5,10-Methylenetetrahydrofolate. 5,10-Methylenetetrahydrofolate + Glycine + H2O <=> Tetrahydrofolate + L-Serine (R00945, EC 2.1.2.1). Catalysed by glycine hydroxymethyltransferase: glyA (CMR15_30182).
(2) 5,10-Methylenetetrahydrofolate <=> 5,10-Methenyltetrahydrofolate. 5,10-Methylenetetrahydrofolate + NADP+ <=> 5,10-Methenyltetrahydrofolate + NADPH (R01220, EC 1.5.1.5). Catalysed by methylenetetrahydrofolate dehydrogenase (NADP+) / methenyltetrahydrofolate cyclohydrolase: folD (CMR15_11594).
(3) 5,10-Methenyltetrahydrofolate <=> 10-Formyltetrahydrofolate. 5,10-Methenyltetrahydrofolate + H2O <=> 10-Formyltetrahydrofolate + H+ (R01655, EC 3.5.4.9). Catalysed by methylenetetrahydrofolate dehydrogenase (NADP+) / methenyltetrahydrofolate cyclohydrolase: folD.
(4) 10-Formyltetrahydrofolate <=> Tetrahydrofolate. Reaction R00943. No gene is listed for this step.

## Methionine degradation (module M00035, partly present)
(1) L-Methionine => S-Adenosyl-L-methionine. Orthophosphate + Diphosphate + S-Adenosyl-L-methionine <=> ATP + L-Methionine + H2O (R00177, EC 2.5.1.6). Catalysed by S-adenosylmethionine synthetase: metK (CMR15_30774).
(2) S-Adenosyl-L-methionine => S-Adenosyl-L-homocysteine. S-Adenosyl-L-methionine + DNA cytosine <=> S-Adenosyl-L-homocysteine + 5-Methylcytosine in DNA (R04858, EC 2.1.1.37). Catalysed by DNA (cytosine-5)-methyltransferase 1: CMR15_10478, CMR15_p0021.
(3) S-Adenosyl-L-homocysteine => L-Homocysteine. S-Adenosyl-L-homocysteine + H2O <=> Adenosine + L-Homocysteine (R00192, EC 3.13.2.1). Catalysed by adenosylhomocysteinase: ahcY (CMR15_30810).
(4) L-Serine + L-Homocysteine => L-Cystathionine. Reaction R01290. No gene is listed for this step.

## Further reactions
* 5-Methyltetrahydrofolate <=> Tetrahydrofolate. 5-Methyltetrahydrofolate + L-Homocysteine <=> Tetrahydrofolate + L-Methionine (R00946, EC 2.1.1.13). Catalysed by 5-methyltetrahydrofolate--homocysteine methyltransferase: metHa (CMR15_30651), metHb (CMR15_30652).
* Tetrahydrofolate <=> 5,10-Methylenetetrahydrofolate. [Protein]-S8-aminomethyldihydrolipoyllysine + Tetrahydrofolate <=> Dihydrolipoylprotein + 5,10-Methylenetetrahydrofolate + Ammonia (R04125, EC 2.1.2.10). Catalysed by glycine cleavage system T protein (aminomethyltransferase): gcvT (CMR15_10175).
* 5,10-Methylenetetrahydrofolate <=> Dihydrofolate. dUMP + 5,10-Methylenetetrahydrofolate <=> Dihydrofolate + dTMP (R02101, EC 2.1.1.45). Catalysed by thymidylate synthase: thyA (CMR15_20071).
* Dihydrofolate <=> Tetrahydrofolate. Tetrahydrofolate + NAD+ <=> Dihydrofolate + NADH + H+ (R00936, EC 1.5.1.3). Catalysed by dihydrofolate reductase: folA (CMR15_20072).
* Dihydrofolate <=> Tetrahydrofolate. Tetrahydrofolate + NADP+ <=> Dihydrofolate + NADPH + H+ (R00939, EC 1.5.1.3). Catalysed by dihydrofolate reductase: folA.
* 5,10-Methylenetetrahydrofolate => 5-Methyltetrahydrofolate. 5-Methyltetrahydrofolate + NAD+ <=> 5,10-Methylenetetrahydrofolate + NADH + H+ (R07168, EC 1.5.1.54). Catalysed by methylenetetrahydrofolate reductase (NADH): metF (CMR15_30812).
* 5,10-Methenyltetrahydrofolate => Folinic acid. Folinic acid <=> 5,10-Methenyltetrahydrofolate + H2O (R02300, EC 2.1.2.10). Catalysed by glycine cleavage system T protein (aminomethyltransferase): gcvT.
* Folinic acid => 5,10-Methenyltetrahydrofolate. ATP + Folinic acid + H+ <=> ADP + Orthophosphate + 5,10-Methenyltetrahydrofolate (R02301, EC 6.3.3.2). Catalysed by 5-formyltetrahydrofolate cyclo-ligase: CMR15_30814.
* 5,10-Methenyltetrahydrofolate => Tetrahydrofolate. 5'-Phosphoribosylglycinamide + 5,10-Methenyltetrahydrofolate + H2O <=> 5'-Phosphoribosyl-N-formylglycinamide + Tetrahydrofolate (R04326, EC 2.1.2.2). Catalysed by phosphoribosylglycinamide formyltransferase 1: purN (CMR15_10923).
* 10-Formyltetrahydrofolate => Tetrahydrofolate. 10-Formyltetrahydrofolate + H2O <=> Formate + Tetrahydrofolate (R00944, EC 3.5.1.10). Catalysed by formyltetrahydrofolate deformylase: purU (CMR15_11453), purU (CMR15_20224).
* 10-Formyltetrahydrofolate <=> Tetrahydrofolate. 10-Formyltetrahydrofolate + 5'-Phosphoribosylglycinamide <=> Tetrahydrofolate + 5'-Phosphoribosyl-N-formylglycinamide (R04325, EC 2.1.2.2). Catalysed by phosphoribosylglycinamide formyltransferase 1: purN.
* 10-Formyltetrahydrofolate <=> Tetrahydrofolate. 10-Formyltetrahydrofolate + 1-(5'-Phosphoribosyl)-5-amino-4-imidazolecarboxamide <=> Tetrahydrofolate + 1-(5'-Phosphoribosyl)-5-formamido-4-imidazolecarboxamide (R04560, EC 2.1.2.3). Catalysed by phosphoribosylaminoimidazolecarboxamide formyltransferase / IMP cyclohydrolase: purH (CMR15_30400).
* Folate => Tetrahydrofolate. Tetrahydrofolate + 2 NAD+ <=> Folate + 2 NADH + 2 H+ (R00937, EC 1.5.1.3). Catalysed by dihydrofolate reductase: folA.
* Folate => Tetrahydrofolate. Tetrahydrofolate + 2 NADP+ <=> Folate + 2 NADPH + 2 H+ (R00940, EC 1.5.1.3). Catalysed by dihydrofolate reductase: folA.
* Folate <=> Dihydrofolate. Dihydrofolate + NAD+ <=> Folate + NADH + H+ (R02235, EC 1.5.1.3). Catalysed by dihydrofolate reductase: folA.
* Folate <=> Dihydrofolate. Dihydrofolate + NADP+ <=> Folate + NADPH + H+ (R02236, EC 1.5.1.3). Catalysed by dihydrofolate reductase: folA.

## Other genes on the map
* gcvP (CMR15_10173): glycine cleavage complex protein P, glycine decarboxylase, PLP-dependent [K00281; EC 1.4.4.2]
* pdhL (CMR15_11601): dihydrolipoamide dehydrogenase, FAD/NAD(P)-binding, component of the 2-oxoglutarate dehydrogenase and the pyruvate dehydrogenase complexes [K00382; EC 1.8.1.4]
* lpdA (CMR15_20477): Dihydrolipoamide dehydrogenase (component of pyruvate and 2-oxoglutarate dehydrogenases complexes) oxidoreductase protein [K00382; EC 1.8.1.4]
* gcvH (CMR15_10174): glycine cleavage complex protein H, carrier of aminomethyl moiety via covalently bound lipoyl cofactor [K02437]

## Modules complete in this genome
* Tetrahydrofolate biosynthesis, GTP => THF (M00126)
* Glycine cleavage system (M00621)
